One subsystem of V_parvula (behzadk/ParaGEM), a genome-scale metabolic model of an organism or community that the file does not name: 3 reactions and 1 gene.
The model file names no subsystems; reactions are grouped by the subsystem or pathway that their identifiers have in BiGG, VMH, KEGG or MetaCyc, so a group may be only a fragment of its pathway.

1. Fatty acid  CoA ligase  hexadecanoate, EC 6.2.1.3
   ATP + Coenzyme A + Hexadecanoate (n-C16:0) → AMP + Palmitoyl-CoA (n-C16:0CoA) + Diphosphate  (cytosol)
   Genes: ACZ24335_1

2. Fatty acid  CoA ligase  hexadecenoate
   ATP + Coenzyme A + Hexadecenoate (n-C16:1) → AMP + Hexadecenoyl-CoA (n-C16:1CoA) + Diphosphate  (cytosol)
   Genes: ACZ24335_1

3. Fatty acid  CoA ligase  octadecenoate
   ATP + Coenzyme A + Octadecenoate (n-C18:1) → AMP + Octadecenoyl-CoA (n-C18:1CoA) + Diphosphate  (cytosol)
   Genes: ACZ24335_1

Subsystem: Fatty acid activation